Lactobacillus reuteri strain KLR1004 (Tjmoutinho/Lactobacillus): Fatty acid biosynthesis
Organism: Limosilactobacillus reuteri
18 reactions and 4 genes.
The model file names no subsystems; reactions are grouped by the subsystem or pathway that their identifiers have in BiGG, VMH, KEGG or MetaCyc, so a group may be only a fragment of its pathway.

reaction | equation | compartment | EC | gene rule | PMID
Dodecanoyl-[acyl-carrier protein]:malonyl-CoA C-acyltransferase(decarboxylating, oxoacyl- and enoyl-reducing) | NADH + 2 H+ + (2E)-Dodecenoyl-[acp] -> NAD + Dodecanoyl-ACP | cytosol | 1.3.1.9, 2.3.1.86 | 1598_._295_._peg_._1544 | -
dodecanoyl-[acyl-carrier-protein]:malonyl-[acyl-carrier-protein] C-acyltransferase (decarboxylating) | Dodecanoyl-ACP + Malonyl-acyl-carrierprotein- -> CO2 + 3-oxotetradecanoyl-acp + ACP | cytosol | 2.3.1.179, 2.3.1.180, 2.3.1.41 | 1598_._295_._peg_._1534 and 1598_._295_._peg_._1538 | -
[Acyl-carrier-protein] acetyltransferase | CoA + H+ + hexadecanoyl-acp <-> Palmitoyl-CoA + ACP | cytosol | - | 1598_._295_._peg_._1536 | -
Malonyl-CoA:[acyl-carrier-protein] S-malonyltransferase | H+ + Malonyl-CoA + ACP <-> CoA + Malonyl-acyl-carrierprotein- | cytosol | 2.3.1.39, 2.3.1.85, 2.3.1.86 | 1598_._295_._peg_._1536 | -
butyryl-[acyl-carrier protein]:malonyl-[acyl-carrier-protein] C-acyltransferase (decarboxylating) | Butyryl-ACP + Malonyl-acyl-carrierprotein- -> CO2 + 3-Oxohexanoyl-[acp] + ACP | cytosol | 2.3.1.179, 2.3.1.180, 2.3.1.41 | 1598_._295_._peg_._1534 and 1598_._295_._peg_._1538 | -
acetyl-CoA:[acyl-carrier-protein] S-acetyltransferase | Acetyl-CoA + ACP <-> CoA + Acetyl-ACP | cytosol | 2.3.1.179, 2.3.1.180, 2.3.1.38 | 1598_._295_._peg_._1534 and 1598_._295_._peg_._1538 | -
Acyl-[acyl-carrier-protein]:malonyl-[acyl-carrier-protein] C-acyltransferase (decarboxylating) | Malonyl-acyl-carrierprotein- + Acetyl-ACP -> CO2 + Acetoacetyl-ACP + ACP | cytosol | 2.3.1.179, 2.3.1.180, 2.3.1.41 | 1598_._295_._peg_._1534 and 1598_._295_._peg_._1538 | -
hexanoyl-[acyl-carrier protein]:malonyl-[acyl-carrier-protein] C-acyltransferase (decarboxylating) | H+ + Hexanoyl-ACP + Malonyl-acyl-carrierprotein- -> CO2 + 3-oxooctanoyl-acp + ACP | cytosol | 2.3.1.179, 2.3.1.180, 2.3.1.41 | 1598_._295_._peg_._1534 and 1598_._295_._peg_._1538 | -
Decanoyl-[acyl-carrier protein]:malonyl-[acyl-carrier-protein] C-acyltransferase (decarboxylating) | Decanoyl-ACP + Malonyl-acyl-carrierprotein- -> CO2 + 3-oxododecanoyl-acp + ACP | cytosol | 2.3.1.179, 2.3.1.180, 2.3.1.41 | 1598_._295_._peg_._1534 and 1598_._295_._peg_._1538 | -
Tetradecanoyl-[acyl-carrier protein]:malonyl-[acyl-carrier-protein] C-acyltransferase (decarboxylating) | Myristoyl-ACP + Malonyl-acyl-carrierprotein- -> CO2 + 3-oxohexadecanoyl-acp + ACP | cytosol | 2.3.1.179, 2.3.1.180, 2.3.1.41 | 1598_._295_._peg_._1534 and 1598_._295_._peg_._1538 | -
Octanoyl-[acyl-carrier protein]:malonyl-[acyl-carrier-protein] C-acyltransferase (decarboxylating) | Octanoyl-ACP + Malonyl-acyl-carrierprotein- -> CO2 + 3-oxodecanoyl-acp + ACP | cytosol | 2.3.1.179, 2.3.1.180, 2.3.1.41 | 1598_._295_._peg_._1534 and 1598_._295_._peg_._1538 | -
Decanoyl-[acyl-carrier protein]:malonyl-CoA C-acyltransferase(decarboxylating, oxoacyl- and enoyl-reducing) | NADH + 2 H+ + (2E)-Decenoyl-[acp] -> NAD + Decanoyl-ACP | cytosol | 1.3.1.9, 2.3.1.86 | 1598_._295_._peg_._1544 | -
Butyryl-[acyl-carrier protein]:malonyl-CoA C-acyltransferase(decarboxylating, oxoacyl- and enoyl-reducing) | NADH + 2 H+ + But-2-enoyl-[acyl-carrier protein] -> NAD + Butyryl-ACP | cytosol | 1.3.1.9, 2.3.1.86 | 1598_._295_._peg_._1544 | -
rxn07579 | NADH + H+ + (2E)-Octadecenoyl-[acp] <-> NAD + Stearoyl-[acyl-carrier protein] | cytosol | 1.3.1.-, 1.3.1.9 | 1598_._295_._peg_._1544 | -
Octanoyl-[acyl-carrier protein]:malonyl-CoA C-acyltransferase(decarboxylating, oxoacyl- and enoyl-reducing) | NADH + H+ + (2E)-Octenoyl-[acp] -> NAD + Octanoyl-ACP | cytosol | 1.3.1.9, 2.3.1.86 | 1598_._295_._peg_._1544 | -
Hexadecanoyl-[acyl-carrier protein]:malonyl-CoA C-acyltransferase(decarboxylating, oxoacyl- and enoyl-reducing) | NADH + H+ + (2E)-Hexadecenoyl-[acp] -> NAD + hexadecanoyl-acp | cytosol | 1.3.1.9, 2.3.1.86 | 1598_._295_._peg_._1544 | -
Tetradecanoyl-[acyl-carrier protein]:malonyl-CoA C-acyltransferase(decarboxylating, oxoacyl- and enoyl-reducing) | NADH + 2 H+ + (2E)-Tetradecenoyl-[acp] -> NAD + Myristoyl-ACP | cytosol | 1.3.1.9, 2.3.1.86 | 1598_._295_._peg_._1544 | -
Hexanoyl-[acyl-carrier protein]:malonyl-CoA C-acyltransferase(decarboxylating, oxoacyl- and enoyl-reducing) | NADH + H+ + (2E)-Hexenoyl-[acp] -> NAD + Hexanoyl-ACP | cytosol | 1.3.1.9, 2.3.1.86 | 1598_._295_._peg_._1544 | -

Genes: 1598_._295_._peg_._1534, 1598_._295_._peg_._1538, 1598_._295_._peg_._1544, 1598_._295_._peg_._1536